A KEGG organism pathway
Organism: Massilia sp. YMA4 (Prokaryotes > Bacteria > Betaproteobacteria > Massilia)
Projected from a reference pathway through KEGG orthologs, so not all of it need apply to this organism.

Reactions
  Succinate semialdehyde => Succinate. Succinate semialdehyde + NAD+ + H2O <=> Succinate + NADH + H+ (R00713, EC 1.2.1.16). Catalysed by succinate-semialdehyde dehydrogenase / glutarate-semialdehyde dehydrogenase: DPH57_19800.
  Succinate semialdehyde => Succinate. Succinate semialdehyde + NADP+ + H2O <=> Succinate + NADPH + H+ (R00714, EC 1.2.1.16, 1.2.1.79). Catalysed by succinate-semialdehyde dehydrogenase / glutarate-semialdehyde dehydrogenase: DPH57_19800.
  L-Glutamate <=> Ammonia + 2-Oxoglutarate. L-Glutamate + NAD+ + H2O <=> 2-Oxoglutarate + Ammonia + NADH + H+ (R00243, EC 1.4.1.2, 1.4.1.3). Catalysed by glutamate dehydrogenase (NAD(P)+): DPH57_10235; glutamate dehydrogenase: DPH57_18610.
  L-Glutamate <=> Ammonia + 2-Oxoglutarate. L-Glutamate + NADP+ + H2O <=> 2-Oxoglutarate + Ammonia + NADPH + H+ (R00248, EC 1.4.1.13, 1.4.1.3). Catalysed by glutamate dehydrogenase (NAD(P)+): DPH57_10235; glutamate synthase (NADPH) large chain: DPH57_20875; glutamate synthase (NADPH) small chain: gltD (DPH57_20880).
  L-Glutamine + 2-Oxoglutarate => L-Glutamate. 2 L-Glutamate + NADP+ <=> L-Glutamine + 2-Oxoglutarate + NADPH + H+ (R00114, EC 1.4.1.13). Catalysed by glutamate synthase (NADPH) large chain: DPH57_20875; glutamate synthase (NADPH) small chain: gltD.
  L-Glutamate => L-Glutamine. ATP + L-Glutamate + Ammonia <=> ADP + Orthophosphate + L-Glutamine (R00253, EC 6.3.1.2). Catalysed by glutamine synthetase: DPH57_17690.
  L-Glutamine => Ammonia + L-Glutamate. L-Glutamine + H2O <=> L-Glutamate + Ammonia (R00256, EC 6.3.5.5). Catalysed by carbamoyl-phosphate synthase large subunit: carB (DPH57_09995); carbamoyl-phosphate synthase small subunit: DPH57_10000.
  L-Glutamine => Carbamoyl phosphate. 2 ATP + L-Glutamine + HCO3- + H2O <=> 2 ADP + Orthophosphate + L-Glutamate + Carbamoyl phosphate (R00575, EC 6.3.5.5). Catalysed by carbamoyl-phosphate synthase large subunit: carB; carbamoyl-phosphate synthase small subunit: DPH57_10000.
  L-Glutamine => D-Glucosamine 6-phosphate. L-Glutamine + D-Fructose 6-phosphate <=> L-Glutamate + D-Glucosamine 6-phosphate (R00768, EC 2.6.1.16). Catalysed by glutamine---fructose-6-phosphate transaminase (isomerizing): DPH57_13000, glmS (DPH57_20135).
  L-Glutamine => 5-Phosphoribosylamine. 5-Phosphoribosylamine + Diphosphate + L-Glutamate <=> L-Glutamine + 5-Phospho-alpha-D-ribose 1-diphosphate + H2O (R01072, EC 2.4.2.14). Catalysed by amidophosphoribosyltransferase: DPH57_00325.
  (S)-1-Pyrroline-5-carboxylate <=> L-Glutamate. (S)-1-Pyrroline-5-carboxylate + NAD+ + 2 H2O <=> L-Glutamate + NADH + H+ (R00707, EC 1.2.1.88). Catalysed by RHH-type transcriptional regulator, proline utilization regulon repressor / proline dehydrogenase / delta 1-pyrroline-5-carboxylate dehydrogenase: putA (DPH57_20070).
  (S)-1-Pyrroline-5-carboxylate <=> L-Glutamate. (S)-1-Pyrroline-5-carboxylate + NADP+ + 2 H2O <=> L-Glutamate + NADPH + H+ (R00708, EC 1.2.1.88). Catalysed by RHH-type transcriptional regulator, proline utilization regulon repressor / proline dehydrogenase / delta 1-pyrroline-5-carboxylate dehydrogenase: putA.
  L-Alanine <=> Pyruvate. L-Alanine + 2-Oxoglutarate <=> Pyruvate + L-Glutamate (R00258, EC 2.6.1.2). Catalysed by alanine-synthesizing transaminase: DPH57_00500.
  Pyruvate => L-Alanine. L-Alanine + NAD+ + H2O <=> Pyruvate + Ammonia + NADH + H+ (R00396, EC 1.4.1.1). Catalysed by alanine dehydrogenase: ald (DPH57_14380).
  L-Alanine => Pyruvate. L-Alanine + Glyoxylate <=> Pyruvate + Glycine (R00369, EC 2.6.1.44). Catalysed by alanine-glyoxylate transaminase / serine-glyoxylate transaminase / serine-pyruvate transaminase: DPH57_10870.
  L-Aspartate => Oxaloacetate. L-Aspartate + H2O + Oxygen <=> Oxaloacetate + Ammonia + Hydrogen peroxide (R00357, EC 1.4.3.16). Catalysed by L-aspartate oxidase: DPH57_06225.
  L-Asparagine => L-Aspartate. L-Asparagine + H2O <=> L-Aspartate + Ammonia (R00485, EC 3.5.1.1). Catalysed by L-asparaginase: DPH57_21245; L-asparaginase / beta-aspartyl-peptidase: DPH57_05935.
  L-Aspartate <=> D-Aspartate (R00491, EC 5.1.1.13). Catalysed by aspartate racemase: DPH57_26750.
  L-Aspartate <=> L-Asparagine. ATP + L-Aspartate + L-Glutamine + H2O <=> AMP + Diphosphate + L-Asparagine + L-Glutamate (R00578, EC 6.3.5.4). Catalysed by asparagine synthase (glutamine-hydrolysing): DPH57_19255.
  L-Aspartate => N6-(1,2-Dicarboxyethyl)-AMP. GTP + IMP + L-Aspartate <=> GDP + Orthophosphate + N6-(1,2-Dicarboxyethyl)-AMP (R01135, EC 6.3.4.4). Catalysed by adenylosuccinate synthase: DPH57_01020.
  N6-(1,2-Dicarboxyethyl)-AMP => Fumarate. N6-(1,2-Dicarboxyethyl)-AMP <=> Fumarate + AMP (R01083, EC 4.3.2.2). Catalysed by adenylosuccinate lyase: DPH57_18405.
  L-Aspartate => N-Carbamoyl-L-aspartate. Carbamoyl phosphate + L-Aspartate <=> Orthophosphate + N-Carbamoyl-L-aspartate (R01397, EC 2.1.3.2). Catalysed by aspartate carbamoyltransferase catalytic subunit: pyrB (DPH57_16225).
  L-Aspartate => N-(L-Arginino)succinate. ATP + L-Citrulline + L-Aspartate <=> AMP + Diphosphate + N-(L-Arginino)succinate (R01954, EC 6.3.4.5). Catalysed by argininosuccinate synthase: DPH57_11740.
  N-(L-Arginino)succinate => Fumarate. N-(L-Arginino)succinate <=> Fumarate + L-Arginine (R01086, EC 4.3.2.1). Catalysed by argininosuccinate lyase: argH (DPH57_16620).

Other genes on the map
  DPH57_19130: asparagine synthetase

Name of this pathway: Alanine, aspartate and glutamate metabolism - Massilia sp. YMA4
KEGG pathway masy00250
Class: Metabolism > Amino acid metabolism
